SRR9205593.asm1 (Gibbons-Lab/2021_microbiome_course_data): genome-scale metabolic model of an organism or community that the file does not name
File SRR9205593.asm1.xml.gz in the GitHub repository Gibbons-Lab/2021_microbiome_course_data.
Description: This model was built with CarveMe version 1.5.1

The model has 2615 reactions, 1583 metabolites and 780 genes. Metabolites by compartment: cytosol 1055, periplasm 277, extracellular space 251.
The model file names no subsystems; reactions are grouped by the subsystem or pathway that their identifiers have in BiGG, VMH, KEGG or MetaCyc, so a group may be only a fragment of its pathway.

Subsystems (reactions, genes):
- Exchange and demand reactions: 246, 0
- Transport, Inner Membrane: 225, 85
- Transport: 135, 88
- Alternate Carbon Metabolism: 134, 121
- Cofactor and Prosthetic Group Biosynthesis: 129, 109
- Nucleotide Salvage Pathway: 118, 61
- Glycerophospholipid metabolism: 106, 16
- PHAs Metabolism: 95, 3
- Transport, Outer Membrane Porin: 82, 5
- Fatty Acid Metabolism: 60, 13
- Inorganic Ion Transport and Metabolism: 54, 52
- Nucleotide Metabolism: 47, 20
- Transport, Outer Membrane: 45, 7
- Reactions with no subsystem: 45, 34
- Cell Envelope Biosynthesis: 44, 32
- Transport, extracellular: 42, 28
- Murein Recycling: 36, 18
- Membrane Lipid Metabolism: 36, 15
- Amino Acid Metabolism: 33, 23
- Arginine and proline metabolism: 30, 21
- Glycolysis / Gluconeogenesis: 29, 47
- Purine and Pyrimidine Biosynthesis: 28, 33
- Methionine Metabolism: 27, 21
- Oxidative Phosphorylation: 24, 37
- Cofactor and Prosthetic Group Metabolism: 23, 27
- Valine, leucine, and isoleucine metabolism: 22, 23
- Tyrosine, Tryptophan, and Phenylalanine Metabolism: 21, 28
- Pyrimidine metabolism: 21, 9
- Pyruvate metabolism: 19, 24
- Amino acids and related molecules: 18, 14
- Folate Metabolism: 18, 19
- Histidine metabolism: 18, 18
- Cysteine Metabolism: 17, 27
- Butanoate metabolism: 17, 18
- Citric Acid Cycle: 16, 20
- Transport, solvent extrusion: 16, 6
- Threonine and Lysine Metabolism: 15, 22
- Pentose phosphate pathway: 15, 20
- Murein Biosynthesis: 15, 9
- Nitrogen metabolism: 14, 11
- Glycine and Serine Metabolism: 14, 19
- Lipid Metabolism: 11, 7
- Purine metabolism: 11, 7
- Carbohydrates and related molecules: 11, 9
- Xenobiotic tolerance: 11, 5
- ATP-driven transport: 10, 6
- Lysine metabolism: 9, 5
- Alanine and Aspartate Metabolism: 9, 14
- Fructose and mannose metabolism: 8, 10
- Carbohydrate Metabolism: 8, 5
- Energy Production and Conversion: 8, 7
- Nucleotides: 8, 7
- Alternate Carbon and Nitrogen source, Amines and Polyamines Metabolism: 8, 2
- Iron uptake and metabolism: 8, 4
- Polyprenyl Metabolism: 8, 3
- Valine, leucine and isoleucine degradation: 8, 9
- Glutamate metabolism: 8, 16
- Metabolite Repair: 8, 2
- Central Metabolism: 7, 9
- Transport, ABC system: 7, 6
- Alternate Carbon, Levulinate Metabolism: 7, 2
- Redox Metabolism: 7, 8
- Glycine, serine and threonine metabolism: 7, 9
- Fatty acid activation: 7, 5
- Secondary transporters: 6, 7
- Fatty Acid Degradation: 6, 7
- Lipids: 6, 8
- Selenoamino acid metabolism: 6, 6
- Transport of unknown mechanism: 6, 1
- Methylglyoxal Metabolism: 6, 12
- Aromatic Compound degradation: 6, 3
- Folate biosynthesis: 6, 4
- Aromatic Compounds Degradation, B Ketoadipate pathway: 5, 0
- Lysine biosynthesis: 5, 5
- Propanoate metabolism: 5, 4
- TCA cycle: 5, 11
- Sulfur metabolism: 5, 3
- Starch and sucrose metabolism: 5, 6
- 4 hydroxyphenylacetate catabolism: 5, 1
- Galactose metabolism: 5, 4
- Glyoxylate Metabolism: 5, 4
- Xylan Metabolism: 5, 4
- Vitamins and Cofactor Biosynthesis: 5, 3
- Anaplerotic Reactions: 5, 5
- NAD Metabolism: 5, 3
- Nucleotides and nucleic acids: 4, 3
- Stickland Reaction: 4, 3
- Alginate biosynthesis: 4, 2
- Heavy Metal Tolerance: 4, 3
- Membrane bioenergetics: 4, 4
- Glyoxylate and dicarboxylate metabolism: 4, 5
- Sterol Biosynthesis: 4, 1
- Fatty acid synthesis: 4, 8
- Amino acid metabolism: Valine, Leucine and Isoleucine biosynthesis: 3, 3
- Riboflavin metabolism: 3, 4
- Thiamine metabolism: 3, 2
- Other Amino Acid Metabolism: 3, 2
- Nicotinate and nicotinamide metabolism: 3, 3
- One carbon pool by folate: 3, 4
- Pyrimidine catabolism: 3, 3
- Oxidoreduction of electron transfer metabolites: 3, 4
- Terpenoid backbone biosynthesis: 3, 3
- Mannan Metabolism: 3, 1
- Inositol phosphate metabolism: 3, 3
- Vitamin B6 metabolism: 3, 2
- Pantothenate and CoA biosynthesis: 2, 2
- Ubiquinone and other terpenoid-quinone biosynthesis: 2, 2
- Benzoate degradation: 2, 1
- Pentose and glucuronate interconversions: 2, 3
- aminophosphonate metabolism: 2, 3
- Phosphonate and phosphinate metabolism: 2, 2
- Coenzymes and prosthetic groups: 2, 2
- Purine metabolism (De novo): 2, 2
- Phenylalanine, tyrosine and tryptophan biosynthesis: 2, 3
- beta-Alanine metabolism: 2, 2
- ROS Detoxification: 2, 2
- Photosynthesis: 2, 2
- Glucan Metabolism: 2, 2
- Glutathione metabolism: 2, 2
- Nitrite metabolism: 2, 2
- Tyrosine metabolism: 2, 1
- Channel-type facilitator: 2, 4
- Cell Wall/Membrane/Envelope Metabolism: 2, 2
- Biomass and maintenance functions: 2, 2
- Gluconeogenesis: 2, 2
- Inorganic polyphosphates metabolism: 2, 1
- Aminosugar metabolism: 2, 7
- 1 2 Propanediol Catabolism: 1, 0
- Alternate Carbon: 1, 1
- Alternate Carbon, Butanediol Metabolism: 1, 2
- Amino acid metabolism: Cysteine and Methionine metabolism: 1, 1
- IMP Biosynthesis: 1, 2
- Glycerolipid metabolism: 1, 3
- Urea cycle/amino group metabolism: 1, 1
- Alanine, aspartate and glutamate metabolism: 1, 1
- arsenate detoxification II: 1, 1
- Cell Envelope Biosynthesis, Cellulose Metabolism: 1, 1
- Alternate Carbon and Nitrogen source, Nucleotide Metabolism: 1, 0
- Other function: 1, 1
- Alternate Carbon and Nitrogen source, D Amino acids Metabolism: 1, 0
- Pyrimidine Biosynthesis: 1, 1
- Alternate Carbon, Ascorbate and Aldarate Metabolism: 1, 1
- Methionine Salvage: 1, 0
- Energy Metabolism: 1, 2
- Methane metabolism: 1, 2
- Phosphate and sulfur: 1, 0
- Cholesterol metabolism: 1, 3
- Lysine degradation: 1, 0
- Vitamin B12 and protoheme metabolism: 1, 0
- Photorespiration/Glyoxylate Degredation: 1, 1
- Calvin cycle/Pentose phosphate pathway: 1, 1
- Hydrogen production: 1, 2
- Teichoic acid biosynthesis: 1, 1
- Sulfite metabolism: 1, 0
- Citrate cycle (TCA cycle): 1, 1
- Fatty acid elongation: 1, 5
- L-alpha-aminoadipic acid (L-AAA) biosynthesis: 1, 0
- Laminarine Metabolism: 1, 2
- Membrane Metabolism: 1, 2
- Cofactor and Prosthetic Group Biosynthesis, Terpenoid backbone biosynthesis: 1, 2
- Cofactor biosynthesis: Folate biosynthesis: 1, 2
- Respiratory chain: 1, 6
- Other: 1, 0
- Aromatic Acid Breakdown: 1, 1
- Phenylalanine metabolism: 1, 0
- Aromatic Compounds Degradation, Phenylacetyl CoA Catabolom: 1, 0
- CoA Biosynthesis: 1, 1
- Translation: 1, 2
- Pyridoxine Metabolism: 1, 1
- Raffinose Metabolism: 1, 2
- Glycogen and sucrose metabolism: 1, 1
- FUM transport: 1, 1
- Thiamin Biosynthesis: 1, 1
- Tryptophan metabolism: 1, 4

Biomass reaction Biomass reaction: 0.000223 10-Formyltetrahydrofolate + 0.513689 L-Alanine + 0.000223 S-Adenosyl-L-methionine + 0.295792 L-Arginine + 0.241055 L-Asparagine + 0.241055 L-Aspartate + 54.1248 ATP + 0.005205 Calcium + 0.005205 Chloride + 0.000576 Coenzyme A + 0.0001 Co2+ + 0.133508 CTP + 0.000709 Copper + 0.09158 L-Cysteine + 0.026166 DATP + 0.027017 DCTP + 0.027017 DGTP + 0.026166 DTTP + 0.000223 Flavin adenine dinucleotide oxidized + 0.006715 Fe2+ + 0.007808 Iron (Fe3+) + 0.26316 L-Glutamine + 0.26316 L-Glutamate + 0.612638 Glycine + 0.215096 GTP + 48.6015 H2O + 0.094738 L-Histidine + 0.290529 L-Isoleucine + 0.195193 Potassium + 0.450531 L-Leucine + 0.343161 L-Lysine + 0.153686 L-Methionine + 0.008675 Magnesium + 0.000223 5,10-Methylenetetrahydrofolate + 0.000691 Manganese + 0.0001 Menaquinol 8 + 0.001831 Nicotinamide adenine dinucleotide + 0.000447 Nicotinamide adenine dinucleotide phosphate + 0.185265 L-Phenylalanine + 0.221055 L-Proline + 0.000223 Pyridoxal 5'-phosphate + 0.000223 Riboflavin C17H20N4O6 + 0.215792 L-Serine + 0.004338 Sulfate + 0.000223 5,6,7,8-Tetrahydrofolate + 0.000223 Thiamine diphosphate + 0.253687 L-Threonine + 0.056843 L-Tryptophan + 0.137896 L-Tyrosine + 0.1 Undecaprenyl-diphospho-N-acetylmuramoyl-(N-acetylglucosamine)-L-ala-D-glu-meso-2,6-diaminopimeloyl-D-ala-D-ala + 0.144104 UTP + 0.423162 L-Valine + 0.000341 Zinc => 53.95 ADP + 53.95 H+ + 53.9457 Phosphate + 0.773903 Diphosphate